Microbial metabolism in diverse environments - Mycobacteroides abscessus subsp. massiliense GO 06 (part 1 of 2)
KEGG pathway mmv01120
Organism: Mycobacteroides abscessus subsp. massiliense GO 06 (Prokaryotes > Bacteria > Actinomycetota > Mycobacteroides)
Genes are placed on KEGG's reference pathway by orthology. The organism may not use every step.
Class: Pathway map

Pentose phosphate pathway (Pentose phosphate cycle) (module M00004, complete in this genome):
Step 1: beta-D-Glucose 6-phosphate <=> D-Glucono-1,5-lactone 6-phosphate. beta-D-Glucose 6-phosphate + NADP+ <=> D-Glucono-1,5-lactone 6-phosphate + NADPH + H+ (R02736, EC 1.1.1.363, 1.1.1.49). Catalysed by glucose-6-phosphate 1-dehydrogenase: MYCMA_1512. Alternatively: beta-D-Glucose 6-phosphate + NAD+ <=> D-Glucono-1,5-lactone 6-phosphate + NADH + H+ (R10907, EC 1.1.1.363). Catalysed by glucose-6-phosphate 1-dehydrogenase: MYCMA_1512.
Step 2: D-Glucono-1,5-lactone 6-phosphate <=> 6-Phospho-D-gluconate. D-Glucono-1,5-lactone 6-phosphate + H2O <=> 6-Phospho-D-gluconate (R02035, EC 3.1.1.31). Catalysed by 6-phosphogluconolactonase: MYCMA_1513.
Step 3: 6-Phospho-D-gluconate <=> D-Ribulose 5-phosphate. 6-Phospho-D-gluconate + NADP+ <=> D-Ribulose 5-phosphate + CO2 + NADPH + H+ (R01528, EC 1.1.1.44). Catalysed by 6-phosphogluconate dehydrogenase: MYCMA_0003, MYCMA_1312. Alternatively: 6-Phospho-D-gluconate + NAD+ <=> D-Ribulose 5-phosphate + CO2 + NADH + H+ (R10221, EC 1.1.1.343). Catalysed by 6-phosphogluconate dehydrogenase: MYCMA_0003, MYCMA_1312.
Step 4: D-Ribulose 5-phosphate <=> D-Xylulose 5-phosphate (R01529, EC 5.1.3.1). Catalysed by ribulose-phosphate 3-epimerase: MYCMA_1543.
Step 5: From the product of step 3: D-Ribulose 5-phosphate <=> D-Ribose 5-phosphate. D-Ribose 5-phosphate <=> D-Ribulose 5-phosphate (R01056, EC 5.3.1.6). Catalysed by ribose 5-phosphate isomerase B: MYCMA_0863.
Step 6: D-Ribose 5-phosphate + D-Xylulose 5-phosphate <=> Sedoheptulose 7-phosphate + D-Glyceraldehyde 3-phosphate. Sedoheptulose 7-phosphate + D-Glyceraldehyde 3-phosphate <=> D-Ribose 5-phosphate + D-Xylulose 5-phosphate (R01641, EC 2.2.1.1). Catalysed by transketolase: MYCMA_1510.
Step 7: Sedoheptulose 7-phosphate + D-Glyceraldehyde 3-phosphate <=> D-Erythrose 4-phosphate + D-Fructose 6-phosphate (R08575, EC 2.2.1.2). Catalysed by transaldolase: MYCMA_1511.
Step 8: D-Erythrose 4-phosphate + D-Xylulose 5-phosphate <=> D-Fructose 6-phosphate + D-Glyceraldehyde 3-phosphate. D-Fructose 6-phosphate + D-Glyceraldehyde 3-phosphate <=> D-Erythrose 4-phosphate + D-Xylulose 5-phosphate (R01067, EC 2.2.1.1). Catalysed by transketolase: MYCMA_1510.
Step 9: D-Fructose 6-phosphate <=> alpha-D-Glucose 6-phosphate. alpha-D-Glucose 6-phosphate <=> D-Fructose 6-phosphate (R13199, EC 5.3.1.9). Catalysed by glucose-6-phosphate isomerase: pgi (MYCMA_0557).
Step 10: alpha-D-Glucose 6-phosphate <=> beta-D-Glucose 6-phosphate (R02739, EC 5.3.1.9). Catalysed by glucose-6-phosphate isomerase: pgi.

Ectoine biosynthesis, aspartate => ectoine (module M00033, complete in this genome):
Step 1: L-Aspartate <=> 4-Phospho-L-aspartate. ATP + L-Aspartate <=> ADP + 4-Phospho-L-aspartate (R00480, EC 2.7.2.4). Catalysed by aspartate kinase: MYCMA_0177.
Step 2: 4-Phospho-L-aspartate <=> L-Aspartate 4-semialdehyde. L-Aspartate 4-semialdehyde + Orthophosphate + NADP+ <=> 4-Phospho-L-aspartate + NADPH + H+ (R02291, EC 1.2.1.11). Catalysed by aspartate-semialdehyde dehydrogenase: MYCMA_0179.
Step 3: L-Aspartate 4-semialdehyde <=> L-2,4-Diaminobutanoate. L-Glutamate + L-Aspartate 4-semialdehyde <=> 2-Oxoglutarate + L-2,4-Diaminobutanoate (R06977, EC 2.6.1.76). Catalysed by diaminobutyrate-2-oxoglutarate transaminase: MYCMA_0921, MYCMA_1217.
Step 4: L-2,4-Diaminobutanoate <=> N(gamma)-Acetyldiaminobutyrate. L-2,4-Diaminobutanoate + Acetyl-CoA <=> N(gamma)-Acetyldiaminobutyrate + CoA (R06978, EC 2.3.1.178). Catalysed by L-2,4-diaminobutyric acid acetyltransferase: MYCMA_1218.
Step 5: N(gamma)-Acetyldiaminobutyrate <=> Ectoine. N(gamma)-Acetyldiaminobutyrate <=> H2O + Ectoine (R06979, EC 4.2.1.108). Catalysed by L-ectoine synthase: MYCMA_08505, ectC (MYCMA_09415).

Assimilatory sulfate reduction, sulfate => H2S (module M00176, complete in this genome):
Step 1: Sulfate <=> Adenylyl sulfate. ATP + Sulfate <=> Diphosphate + Adenylyl sulfate (R00529, EC 2.7.7.4). Catalysed by bifunctional enzyme CysN/CysC: MYCMA_0848, MYCMA_2326; sulfate adenylyltransferase subunit 1: MYCMA_0903; sulfate adenylyltransferase subunit 2: MYCMA_0849, MYCMA_0904, MYCMA_2325.
Step 2: Adenylyl sulfate <=> 3'-Phosphoadenylyl sulfate. ATP + Adenylyl sulfate <=> ADP + 3'-Phosphoadenylyl sulfate (R00509, EC 2.7.1.25). Catalysed by bifunctional enzyme CysN/CysC: MYCMA_0848, MYCMA_2326.
Step 3: 3'-Phosphoadenylyl sulfate <=> Sulfite. Thioredoxin + 3'-Phosphoadenylyl sulfate <=> Thioredoxin disulfide + Sulfite + Adenosine 3',5'-bisphosphate (R02021, EC 1.8.4.8). Catalysed by phosphoadenosine phosphosulfate reductase: MYCMA_0905.
Step 4: Sulfite <=> Hydrogen sulfide. Hydrogen sulfide + 3 NADP+ + 3 H2O <=> Sulfite + 3 NADPH + 3 H+ (R00858, EC 1.8.1.2). Catalysed by sulfite reductase (NADPH) flavoprotein alpha-component: MYCMA_08980, MYCMA_09115, MYCMA_1352. Alternatively: Hydrogen sulfide + 6 Oxidized ferredoxin + 3 H2O <=> Sulfite + 6 Reduced ferredoxin + 6 H+ (R00859, EC 1.8.7.1). Catalysed by sulfite reductase (ferredoxin): MYCMA_0906.

Methylcitrate cycle (module M00982, complete in this genome):
Step 1: Oxaloacetate + Propanoyl-CoA <=> 2-Methylcitrate. 2-Methylcitrate + CoA <=> Propanoyl-CoA + Oxaloacetate + H2O (R00931, EC 2.3.3.5). Catalysed by 2-methylcitrate synthase: MYCMA_2552.
Step 2: 2-Methylcitrate <=> 2-Methyl-trans-aconitate. Reaction R11263. No gene is listed for this step.
Step 3: 2-Methyl-trans-aconitate <=> (Z)-But-2-ene-1,2,3-tricarboxylate. Reaction R11264. No gene is listed for this step.
  Alternative to steps 2-3: 2-Methylcitrate <=> (Z)-But-2-ene-1,2,3-tricarboxylate. 2-Methylcitrate <=> (Z)-But-2-ene-1,2,3-tricarboxylate + H2O (R04424, EC 4.2.1.79). Catalysed by 2-methylcitrate dehydratase: MYCMA_2550.
Step 4: (Z)-But-2-ene-1,2,3-tricarboxylate <=> (2S,3R)-3-Hydroxybutane-1,2,3-tricarboxylate. (2S,3R)-3-Hydroxybutane-1,2,3-tricarboxylate <=> (Z)-But-2-ene-1,2,3-tricarboxylate + H2O (R04425, EC 4.2.1.99). Catalysed by aconitate hydratase A / 2-methylisocitrate dehydratase: MYCMA_1493.
Step 5: (2S,3R)-3-Hydroxybutane-1,2,3-tricarboxylate <=> Succinate. (2S,3R)-3-Hydroxybutane-1,2,3-tricarboxylate <=> Pyruvate + Succinate (R00409, EC 4.1.3.30). Catalysed by isocitrate/methylisocitrate lyase: MYCMA_2280; methylisocitrate lyase: prpB (MYCMA_2551).
Step 6: Succinate <=> Fumarate. Quinone + Succinate <=> Hydroquinone + Fumarate (R02164, EC 1.3.5.1). Catalysed by succinate dehydrogenase flavoprotein subunit: MYCMA_2019, sdhA (MYCMA_2457); succinate dehydrogenase iron-sulfur subunit: MYCMA_2020, MYCMA_2458; succinate dehydrogenase cytochrome b subunit: MYCMA_05645; succinate dehydrogenase membrane anchor subunit: MYCMA_05640.
Step 7: Fumarate <=> (S)-Malate. (S)-Malate <=> Fumarate + H2O (R01082, EC 4.2.1.2). Catalysed by fumarate hydratase, class II: MYCMA_0668.
Step 8: (S)-Malate <=> Oxaloacetate. (S)-Malate + Quinone <=> Oxaloacetate + Hydroquinone (R00361, EC 1.1.5.4). Catalysed by malate dehydrogenase (quinone): MYCMA_1459, MYCMA_1735.

Phosphate acetyltransferase-acetate kinase pathway, acetyl-CoA => acetate (module M00579, complete in this genome):
Step 1: Acetyl-CoA <=> Acetyl phosphate. Acetyl-CoA + Orthophosphate <=> CoA + Acetyl phosphate (R00230, EC 2.3.1.8). Catalysed by phosphate acetyltransferase: MYCMA_2353.
Step 2: Acetyl phosphate <=> Acetate. ATP + Acetate <=> ADP + Acetyl phosphate (R00315, EC 2.7.2.1). Catalysed by acetate kinase: MYCMA_2352.

Reductive pentose phosphate cycle (Calvin cycle) (module M00165, partly present):
Step 1: CO2 + D-Ribulose 1,5-bisphosphate <=> 3-Phospho-D-glycerate. Reaction R00024. No gene is listed for this step.
Step 2: 3-Phospho-D-glycerate <=> 3-Phospho-D-glyceroyl phosphate. ATP + 3-Phospho-D-glycerate <=> ADP + 3-Phospho-D-glyceroyl phosphate (R01512, EC 2.7.2.3). Catalysed by phosphoglycerate kinase: pgk (MYCMA_1519).
Step 3: 3-Phospho-D-glyceroyl phosphate <=> D-Glyceraldehyde 3-phosphate. D-Glyceraldehyde 3-phosphate + Orthophosphate + NAD+ <=> 3-Phospho-D-glyceroyl phosphate + NADH + H+ (R01061, EC 1.2.1.12). Catalysed by glyceraldehyde 3-phosphate dehydrogenase (phosphorylating): gapA (MYCMA_1520).
Step 4: D-Glyceraldehyde 3-phosphate <=> Glycerone phosphate (R01015, EC 5.3.1.1). Catalysed by triosephosphate isomerase (TIM): MYCMA_1518.
Step 5: D-Glyceraldehyde 3-phosphate + Glycerone phosphate <=> D-Fructose 1,6-bisphosphate. D-Fructose 1,6-bisphosphate <=> Glycerone phosphate + D-Glyceraldehyde 3-phosphate (R01068, EC 4.1.2.13). Catalysed by fructose-bisphosphate aldolase, class II: MYCMA_2367.
Step 6: D-Fructose 1,6-bisphosphate <=> D-Fructose 6-phosphate. D-Fructose 1,6-bisphosphate + H2O <=> D-Fructose 6-phosphate + Orthophosphate (R00762, EC 3.1.3.11). Catalysed by fructose-1,6-bisphosphatase II: glpX (MYCMA_0669).
Step 7: D-Fructose 6-phosphate + D-Glyceraldehyde 3-phosphate <=> D-Erythrose 4-phosphate + D-Xylulose 5-phosphate. Reaction R01067 (MYCMA_1510), as in step 8 of module M00004.
Step 8: D-Erythrose 4-phosphate + Glycerone phosphate <=> Sedoheptulose 1,7-bisphosphate. Sedoheptulose 1,7-bisphosphate <=> Glycerone phosphate + D-Erythrose 4-phosphate (R01829, EC 4.1.2.13). Catalysed by fructose-bisphosphate aldolase, class II: MYCMA_2367.
Step 9: From the product of step 7: D-Erythrose 4-phosphate + D-Fructose 6-phosphate <=> Sedoheptulose 7-phosphate + D-Glyceraldehyde 3-phosphate. Reaction R08575 (MYCMA_1511), as in step 7 of module M00004.
Step 10: From the product of step 8: Sedoheptulose 1,7-bisphosphate <=> Sedoheptulose 7-phosphate. Reaction R01845. No gene is listed for this step.
Step 11: Sedoheptulose 7-phosphate + D-Glyceraldehyde 3-phosphate <=> D-Ribose 5-phosphate + D-Xylulose 5-phosphate. Reaction R01641 (MYCMA_1510), as in step 6 of module M00004.
Step 12: D-Ribose 5-phosphate <=> D-Ribulose 5-phosphate. Reaction R01056 (MYCMA_0863), as in step 5 of module M00004.
Step 13: From the product of step 11: D-Xylulose 5-phosphate <=> D-Ribulose 5-phosphate. Reaction R01529 (MYCMA_1543), as in step 4 of module M00004.
Step 14: D-Ribulose 5-phosphate <=> D-Ribulose 1,5-bisphosphate. Reaction R01523. No gene is listed for this step.

Reductive citrate cycle (Arnon-Buchanan cycle) (module M00173, partly present):
Step 1: Acetyl-CoA <=> Pyruvate. 2 Reduced ferredoxin + Acetyl-CoA + CO2 + 2 H+ <=> 2 Oxidized ferredoxin + Pyruvate + CoA (R01196, EC 1.2.7.11). Catalysed by 2-oxoglutarate/2-oxoacid ferredoxin oxidoreductase subunit alpha: MYCMA_10580; 2-oxoglutarate/2-oxoacid ferredoxin oxidoreductase subunit beta: MYCMA_10575.
Step 2: Pyruvate <=> Phosphoenolpyruvate. Reaction R00199 or R00206. No gene is listed for this step.
Step 3: Phosphoenolpyruvate <=> Oxaloacetate. Reaction R00345. No gene is listed for this step.
  Alternative to steps 2-3: Pyruvate <=> Oxaloacetate. ATP + Pyruvate + HCO3- <=> ADP + Orthophosphate + Oxaloacetate (R00344, EC 6.4.1.1). Catalysed by pyruvate carboxylase: MYCMA_1795.
Step 4: Oxaloacetate <=> (S)-Malate. Reaction R00342. No gene is listed for this step.
Step 5: (S)-Malate <=> Fumarate. Reaction R01082 (MYCMA_0668), as in step 7 of module M00982.
Step 6: Fumarate <=> Succinate. Reaction R02164 (MYCMA_2019, sdhA, MYCMA_2020, MYCMA_2458, MYCMA_05645, MYCMA_05640), as in step 6 of module M00982.
Step 7: Succinate <=> Succinyl-CoA. ATP + Succinate + CoA <=> ADP + Orthophosphate + Succinyl-CoA (R00405, EC 6.2.1.5). Catalysed by succinyl-CoA synthetase alpha subunit: MYCMA_0561; succinyl-CoA synthetase beta subunit: MYCMA_0560.
Step 8: Succinyl-CoA <=> 2-Oxoglutarate. 2 Reduced ferredoxin + Succinyl-CoA + CO2 + 2 H+ <=> 2 Oxidized ferredoxin + 2-Oxoglutarate + CoA (R01197, EC 1.2.7.11, 1.2.7.3). Catalysed by 2-oxoglutarate/2-oxoacid ferredoxin oxidoreductase subunit alpha: MYCMA_10580; 2-oxoglutarate/2-oxoacid ferredoxin oxidoreductase subunit beta: MYCMA_10575.
Step 9: 2-Oxoglutarate <=> Isocitrate. Isocitrate + NADP+ <=> 2-Oxoglutarate + CO2 + NADPH + H+ (R00267, EC 1.1.1.42). Catalysed by isocitrate dehydrogenase: MYCMA_2026.
Step 10: Isocitrate <=> cis-Aconitate. Isocitrate <=> cis-Aconitate + H2O (R01900, EC 4.2.1.3). Catalysed by aconitate hydratase A / 2-methylisocitrate dehydratase: MYCMA_1493.
Step 11: cis-Aconitate <=> Citrate. Citrate <=> cis-Aconitate + H2O (R01325, EC 4.2.1.3). Catalysed by aconitate hydratase A / 2-methylisocitrate dehydratase: MYCMA_1493.
Step 12: Citrate <=> (3S)-Citryl-CoA. Reaction R01322. No gene is listed for this step.
Step 13: (3S)-Citryl-CoA <=> Oxaloacetate + Acetyl-CoA. Reaction R00354. No gene is listed for this step.

Lysine degradation, bacteria, L-lysine => glutarate => succinate/acetyl-CoA (module M00957, partly present):
Step 1: L-Lysine <=> 5-Aminopentanamide. L-Lysine + Oxygen <=> 5-Aminopentanamide + CO2 + H2O (R00449, EC 1.13.12.2). Catalysed by lysine 2-monooxygenase: MYCMA_0419.
Step 2: 5-Aminopentanamide <=> 5-Aminopentanoate. 5-Aminopentanamide + H2O <=> 5-Aminopentanoate + Ammonia (R02273, EC 3.5.1.30). Catalysed by 5-aminopentanamidase: MYCMA_0420, MYCMA_07640.
Step 3: 5-Aminopentanoate <=> 5-Oxopentanoate. 5-Aminopentanoate + 2-Oxoglutarate <=> 5-Oxopentanoate + L-Glutamate (R02274, EC 2.6.1.48). Catalysed by 4-aminobutyrate aminotransferase / (S)-3-amino-2-methylpropionate transaminase / 5-aminovalerate transaminase: MYCMA_0422, MYCMA_2340.
Step 4: 5-Oxopentanoate <=> Glutarate. 5-Oxopentanoate + NAD+ + H2O <=> Glutarate + NADH + H+ (R02401, EC 1.2.1.20). Catalysed by succinate-semialdehyde dehydrogenase / glutarate-semialdehyde dehydrogenase: MYCMA_1911, MYCMA_2341, MYCMA_2396, MYCMA_2455.
Step 5: Glutarate + 2-Oxoglutarate <=> (S)-2-Hydroxyglutarate + Succinate. Reaction R12216. No gene is listed for this step.
Step 6: (S)-2-Hydroxyglutarate <=> 2-Oxoglutarate. Reaction R12217. No gene is listed for this step.
Step 7: From the product of step 4: Glutarate <=> Glutaryl-CoA. Reaction R13035. No gene is listed for this step.
Step 8: Glutaryl-CoA <=> Crotonoyl-CoA. Glutaryl-CoA + Electron-transferring flavoprotein <=> Crotonoyl-CoA + Reduced electron-transferring flavoprotein + CO2 (R02488, EC 1.3.8.6). Catalysed by glutaryl-CoA dehydrogenase: MYCMA_0423, MYCMA_2545.
Step 9: Crotonoyl-CoA <=> (S)-3-Hydroxybutanoyl-CoA. (S)-3-Hydroxybutanoyl-CoA <=> Crotonoyl-CoA + H2O (R03026, EC 4.2.1.17). Catalysed by enoyl-CoA hydratase: MYCMA_0628, MYCMA_1496, MYCMA_1864; 3-hydroxyacyl-CoA dehydrogenase / enoyl-CoA hydratase / 3-hydroxybutyryl-CoA epimerase: MYCMA_0437.
Step 10: (S)-3-Hydroxybutanoyl-CoA <=> Acetoacetyl-CoA. (S)-3-Hydroxybutanoyl-CoA + NAD+ <=> Acetoacetyl-CoA + NADH + H+ (R01975, EC 1.1.1.35). Catalysed by 3-hydroxyacyl-CoA dehydrogenase / enoyl-CoA hydratase / 3-hydroxybutyryl-CoA epimerase: MYCMA_0437.
Step 11: Acetoacetyl-CoA <=> Acetyl-CoA. 2 Acetyl-CoA <=> CoA + Acetoacetyl-CoA (R00238, EC 2.3.1.16, 2.3.1.9). Catalysed by acetyl-CoA C-acetyltransferase: MYCMA_0309, MYCMA_0318, MYCMA_0436, MYCMA_04600, MYCMA_05375, MYCMA_0634, MYCMA_0790, MYCMA_12185, MYCMA_2468; acetyl-CoA acyltransferase: MYCMA_0309, MYCMA_0318, MYCMA_0532, MYCMA_0962, MYCMA_13235, MYCMA_1903.

F420 biosynthesis, archaea (module M00378, partly present):
Step 1: 5-Amino-6-(1-D-ribitylamino)uracil <=> 5-Amino-5-(4-hydroxybenzyl)-6-(D-ribitylimino)-5,6-dihydrouracil. 5-Amino-6-(1-D-ribitylamino)uracil + L-Tyrosine + S-Adenosyl-L-methionine <=> 5-Amino-5-(4-hydroxybenzyl)-6-(D-ribitylimino)-5,6-dihydrouracil + Iminoglycine + L-Methionine + 5'-Deoxyadenosine (R12161, EC 2.5.1.147). Catalysed by FO synthase: fbiC (MYCMA_0695).
Step 2: 5-Amino-5-(4-hydroxybenzyl)-6-(D-ribitylimino)-5,6-dihydrouracil <=> 7,8-Didemethyl-8-hydroxy-5-deazariboflavin. 5-Amino-5-(4-hydroxybenzyl)-6-(D-ribitylimino)-5,6-dihydrouracil + S-Adenosyl-L-methionine <=> 7,8-Didemethyl-8-hydroxy-5-deazariboflavin + Ammonia + L-Methionine + 5'-Deoxyadenosine (R12162, EC 4.3.1.32). Catalysed by FO synthase: fbiC.
Step 3: New starting compound: (2S)-2-Phospholactate <=> (2S)-Lactyl-2-diphospho-5'-guanosine. (2S)-2-Phospholactate + GTP <=> (2S)-Lactyl-2-diphospho-5'-guanosine + Diphosphate (R09397, EC 2.7.7.68). Catalysed by 2-phospho-L-lactate/phosphoenolpyruvate guanylyltransferase: MYCMA_1808.
Step 4: (2S)-Lactyl-2-diphospho-5'-guanosine + 7,8-Didemethyl-8-hydroxy-5-deazariboflavin <=> Coenzyme F420-0. 7,8-Didemethyl-8-hydroxy-5-deazariboflavin + (2S)-Lactyl-2-diphospho-5'-guanosine <=> Coenzyme F420-0 + GMP (R09398, EC 2.7.8.28). Catalysed by LPPG:FO 2-phospho-L-lactate transferase: MYCMA_05825.
Step 5: Coenzyme F420-0 <=> Coenzyme F420-1. Coenzyme F420-0 + GTP + L-Glutamate <=> Coenzyme F420-1 + GDP + Orthophosphate (R09399, EC 6.3.2.31). Catalysed by dehydro coenzyme F420 reductase / coenzyme F420-0:L-glutamate ligase / coenzyme F420-1:gamma-L-glutamate ligase: MYCMA_1979.
Step 6: Coenzyme F420-1 <=> Coenzyme F420. Coenzyme F420-1 + GTP + L-Glutamate <=> Coenzyme F420 + GDP + Orthophosphate (R09400, EC 6.3.2.34). Catalysed by dehydro coenzyme F420 reductase / coenzyme F420-0:L-glutamate ligase / coenzyme F420-1:gamma-L-glutamate ligase: MYCMA_1979.

Further reactions:
  Acetyl-CoA <=> Malonyl-CoA. ATP + Acetyl-CoA + HCO3- <=> ADP + Orthophosphate + Malonyl-CoA (R00742, EC 6.4.1.2). Catalysed by acetyl-CoA carboxylase biotin carboxyl carrier protein: MYCMA_05930; acetyl-CoA/propionyl-CoA/long-chain acyl-CoA carboxylase, biotin carboxylase, biotin carboxyl carrier protein: MYCMA_2001; acetyl-CoA/propionyl-CoA carboxylase carboxyl transferase subunit: MYCMA_0968.
  3-Hydroxypropionyl-CoA <=> Propenoyl-CoA. 3-Hydroxypropionyl-CoA <=> Propenoyl-CoA + H2O (R03045, EC 4.2.1.17). Catalysed by enoyl-CoA hydratase: MYCMA_0628, MYCMA_1496, MYCMA_1864; 3-hydroxyacyl-CoA dehydrogenase / enoyl-CoA hydratase / 3-hydroxybutyryl-CoA epimerase: MYCMA_0437.
  Propanoyl-CoA <=> (S)-Methylmalonyl-CoA. ATP + Propanoyl-CoA + HCO3- <=> ADP + Orthophosphate + (S)-Methylmalonyl-CoA (R01859, EC 6.4.1.3). Catalysed by acetyl-CoA/propionyl-CoA/long-chain acyl-CoA carboxylase, biotin carboxylase, biotin carboxyl carrier protein: MYCMA_2001; acetyl-CoA/propionyl-CoA carboxylase carboxyl transferase subunit: MYCMA_0968; propionyl-CoA/long-chain acyl-CoA carboxylase carboxyl transferase subunit: MYCMA_1993; acyl-CoA carboxylase epsilon subunit: MYCMA_05775.
  (S)-Methylmalonyl-CoA <=> (R)-Methylmalonyl-CoA. (R)-Methylmalonyl-CoA <=> (S)-Methylmalonyl-CoA (R02765, EC 5.1.99.1). Catalysed by methylmalonyl-CoA/ethylmalonyl-CoA epimerase: MYCMA_0789.
  (R)-Methylmalonyl-CoA <=> Succinyl-CoA (R00833, EC 5.4.99.2). Catalysed by methylmalonyl-CoA mutase: MYCMA_1479, MYCMA_1480.
  2-Hydroxy-2,4-pentadienoate <=> 4-Hydroxy-2-oxopentanoate. 2-Hydroxy-2,4-pentadienoate + H2O <=> 4-Hydroxy-2-oxopentanoate (R02601, EC 4.2.1.80). Catalysed by 2-keto-4-pentenoate hydratase: MYCMA_0324.
  4-Hydroxy-2-oxopentanoate <=> Pyruvate + Acetaldehyde. Acetaldehyde + Pyruvate <=> 4-Hydroxy-2-oxopentanoate (R00750, EC 4.1.3.39). Catalysed by 4-hydroxy 2-oxovalerate aldolase: MYCMA_0326.
  Acetaldehyde <=> Acetyl-CoA. Acetaldehyde + CoA + NAD+ <=> Acetyl-CoA + NADH + H+ (R00228, EC 1.2.1.10). Catalysed by acetaldehyde dehydrogenase: MYCMA_0325.
  (2S)-Ethylmalonyl-CoA <=> (2R)-Ethylmalonyl-CoA (R09979, EC 5.1.99.1). Catalysed by methylmalonyl-CoA/ethylmalonyl-CoA epimerase: MYCMA_0789.
  Oxaloacetate + Acetyl-CoA <=> Citrate. Citrate + CoA <=> Acetyl-CoA + H2O + Oxaloacetate (R00351, EC 2.3.3.1, 2.3.3.5). Catalysed by citrate synthase: MYCMA_0485, gltA (MYCMA_0496); 2-methylcitrate synthase: MYCMA_2552.
  Isocitrate <=> Oxalosuccinate. Isocitrate + NADP+ <=> Oxalosuccinate + NADPH + H+ (R01899, EC 1.1.1.42). Catalysed by isocitrate dehydrogenase: MYCMA_2026.
  Oxalosuccinate <=> 2-Oxoglutarate. Oxalosuccinate <=> 2-Oxoglutarate + CO2 (R00268, EC 1.1.1.42). Catalysed by isocitrate dehydrogenase: MYCMA_2026.
  2-Oxoglutarate <=> L-Glutamate. L-Glutamate + NADP+ + H2O <=> 2-Oxoglutarate + Ammonia + NADPH + H+ (R00248, EC 1.4.1.13, 1.4.1.4). Catalysed by glutamate dehydrogenase (NADP+): MYCMA_2095; glutamate synthase (NADPH) large chain: MYCMA_0057, MYCMA_08975; glutamate synthase (NADPH) small chain: gltD (MYCMA_0058).
  L-2-Aminoadipate 6-semialdehyde <=> L-2-Aminoadipate (R13037). Catalysed by L-aminoadipate-semialdehyde dehydrogenase: MYCMA_2005.
  Glycine <=> L-Serine. 5,10-Methylenetetrahydrofolate + Glycine + H2O <=> Tetrahydrofolate + L-Serine (R00945, EC 2.1.2.1). Catalysed by glycine hydroxymethyltransferase: MYCMA_0663.
  D-Glycerate <=> 2-Phospho-D-glycerate. D-Glycerate + ATP <=> 2-Phospho-D-glycerate + ADP (R08572, EC 2.7.1.165). Catalysed by glycerate 2-kinase: MYCMA_1021.
  2-Phospho-D-glycerate <=> Phosphoenolpyruvate. 2-Phospho-D-glycerate <=> Phosphoenolpyruvate + H2O (R00658, EC 4.2.1.11). Catalysed by enolase 1/2/3: MYCMA_0165, eno (MYCMA_0620).
  trans-3-Hydroxycinnamate <=> trans-2,3-Dihydroxycinnamate. trans-3-Hydroxycinnamate + Oxygen + NADH + H+ <=> trans-2,3-Dihydroxycinnamate + H2O + NAD+ (R06787, EC 1.14.13.127). Catalysed by 3-(3-hydroxy-phenyl)propionate hydroxylase: MYCMA_08595.
  4-Methylbenzyl alcohol <=> p-Tolualdehyde. 4-Methylbenzyl alcohol + NAD+ <=> p-Tolualdehyde + NADH + H+ (R05282, EC 1.1.1.90). Catalysed by aryl-alcohol dehydrogenase: MYCMA_2438.
  2-Methylbenzyl alcohol <=> 2-Methylbenzaldehyde. 2-Methylbenzyl alcohol + NAD+ <=> 2-Methylbenzaldehyde + NADH + H+ (R05348, EC 1.1.1.90). Catalysed by aryl-alcohol dehydrogenase: MYCMA_2438.
  3-Methylbenzyl alcohol <=> 3-Methylbenzaldehyde. 3-Methylbenzyl alcohol + NAD+ <=> 3-Methylbenzaldehyde + NADH + H+ (R05347, EC 1.1.1.90). Catalysed by aryl-alcohol dehydrogenase: MYCMA_2438.
  2-(1,2-Epoxy-1,2-dihydrophenyl)acetyl-CoA <=> 2-Oxepin-2(3H)-ylideneacetyl-CoA (R09837, EC 5.3.3.18). Catalysed by 2-(1,2-epoxy-1,2-dihydrophenyl)acetyl-CoA isomerase: MYCMA_06675.
  3-Oxo-5,6-dehydrosuberyl-CoA <=> 5-Carboxy-2-pentenoyl-CoA. 3-Oxo-5,6-dehydrosuberyl-CoA + CoA <=> 5-Carboxy-2-pentenoyl-CoA + Acetyl-CoA (R09839, EC 2.3.1.223). Catalysed by 2-(1,2-epoxy-1,2-dihydrophenyl)acetyl-CoA isomerase: MYCMA_06675.
  5-Carboxy-2-pentenoyl-CoA <=> (3S)-3-Hydroxyadipyl-CoA. 5-Carboxy-2-pentenoyl-CoA + H2O <=> (3S)-3-Hydroxyadipyl-CoA (R06942, EC 4.2.1.17). Catalysed by enoyl-CoA hydratase: MYCMA_0628, MYCMA_1496, MYCMA_1864; 3-hydroxyacyl-CoA dehydrogenase / enoyl-CoA hydratase / 3-hydroxybutyryl-CoA epimerase: MYCMA_0437.
  (3S)-3-Hydroxyadipyl-CoA <=> 3-Oxoadipyl-CoA. (3S)-3-Hydroxyadipyl-CoA + NAD+ <=> 3-Oxoadipyl-CoA + NADH + H+ (R06941, EC 1.1.1.157, 1.1.1.35). Catalysed by 3-hydroxybutyryl-CoA dehydrogenase: MYCMA_0402, MYCMA_2279; 3-hydroxyacyl-CoA dehydrogenase / enoyl-CoA hydratase / 3-hydroxybutyryl-CoA epimerase: MYCMA_0437.
  3-Oxoadipyl-CoA <=> Succinyl-CoA. Succinyl-CoA + Acetyl-CoA <=> CoA + 3-Oxoadipyl-CoA (R00829, EC 2.3.1.16). Catalysed by acetyl-CoA acyltransferase: MYCMA_0309, MYCMA_0318, MYCMA_0532, MYCMA_0962, MYCMA_13235, MYCMA_1903.
  Acetate <=> Acetyl-CoA. ATP + Acetate + CoA <=> AMP + Diphosphate + Acetyl-CoA (R00235, EC 6.2.1.1). Catalysed by acetyl-CoA synthetase: MYCMA_0219.
  10-Formyltetrahydrofolate <=> 5,10-Methenyltetrahydrofolate. 5,10-Methenyltetrahydrofolate + H2O <=> 10-Formyltetrahydrofolate + H+ (R01655, EC 3.5.4.9). Catalysed by methylenetetrahydrofolate dehydrogenase (NADP+) / methenyltetrahydrofolate cyclohydrolase: MYCMA_2030.
  5,10-Methenyltetrahydrofolate <=> 5,10-Methylenetetrahydrofolate. 5,10-Methylenetetrahydrofolate + NADP+ <=> 5,10-Methenyltetrahydrofolate + NADPH (R01220, EC 1.5.1.5). Catalysed by methylenetetrahydrofolate dehydrogenase (NADP+) / methenyltetrahydrofolate cyclohydrolase: MYCMA_2030.
  5,10-Methylenetetrahydrofolate <=> 5-Methyltetrahydrofolate. 5-Methyltetrahydrofolate + NAD+ <=> 5,10-Methylenetetrahydrofolate + NADH + H+ (R07168, EC 1.5.1.54). Catalysed by methylenetetrahydrofolate reductase (NADH): MYCMA_1044.
  Cadaverine <=> 5-Aminopentanal. Cadaverine + 2-Oxoglutarate <=> 5-Aminopentanal + L-Glutamate (R12214, EC 2.6.1.82). Catalysed by putrescine aminotransferase: MYCMA_1226.
  Maleic acid <=> Fumarate (R01087, EC 5.2.1.1). Catalysed by maleate isomerase: MYCMA_04045.
  3-Oxopropanoate <=> Acetyl-CoA. 3-Oxopropanoate + CoA + NAD+ <=> Acetyl-CoA + CO2 + NADH + H+ (R00705, EC 1.2.1.18, 1.2.1.27). Catalysed by malonate-semialdehyde dehydrogenase (acetylating) / methylmalonate-semialdehyde dehydrogenase: MYCMA_0632.
  3-Oxopropanoate <=> Acetyl-CoA. 3-Oxopropanoate + CoA + NADP+ <=> Acetyl-CoA + CO2 + NADPH + H+ (R00706, EC 1.2.1.18). Catalysed by malonate-semialdehyde dehydrogenase (acetylating) / methylmalonate-semialdehyde dehydrogenase: MYCMA_0632.
  D-Fructose 6-phosphate <=> D-Fructose 1,6-bisphosphate. ATP + D-Fructose 6-phosphate <=> ADP + D-Fructose 1,6-bisphosphate (R00756, EC 2.7.1.11). Catalysed by ATP-dependent phosphofructokinase / diphosphate-dependent phosphofructokinase: MYCMA_1838.
  2-Oxo-2,3-dihydrofuran-5-acetate <=> 3-Oxoadipate. 2-Oxo-2,3-dihydrofuran-5-acetate + H2O <=> 3-Oxoadipate (R02991, EC 3.1.1.24). Catalysed by 3-oxoadipate enol-lactonase: MYCMA_0182.
  Benzyl alcohol <=> Benzaldehyde. Benzyl alcohol + NAD+ <=> Benzaldehyde + NADH + H+ (R01763, EC 1.1.1.90). Catalysed by aryl-alcohol dehydrogenase: MYCMA_2438.
  Nitrite <=> Ammonia. Ammonia + 3 NAD+ + 2 H2O <=> Nitrite + 3 NADH + 3 H+ (R00787, EC 1.7.1.15). Catalysed by nitrite reductase (NADH) large subunit: MYCMA_1937; nitrite reductase (NADH) small subunit: MYCMA_05990.
  Thiosulfate <=> Tetrathionate. 2 Thiosulfate + Decylubiquinone <=> Tetrathionate + Decylubiquinol (R07177, EC 1.8.5.2). Catalysed by thiosulfate dehydrogenase (quinone): MYCMA_03120; thiosulfate dehydrogenase (quinone) large subunit: MYCMA_10100.
  Acetaldehyde <=> Acetate. Acetaldehyde + NAD+ + H2O <=> Acetate + NADH + H+ (R00710, EC 1.2.1.3). Catalysed by aldehyde dehydrogenase (NAD+): MYCMA_0653, MYCMA_2484, MYCMA_2541.
  Acetaldehyde <=> Acetate. Acetaldehyde + NADP+ + H2O <=> Acetate + NADPH + H+ (R00711, EC 1.2.1.-). Catalysed by aldehyde dehydrogenase: MYCMA_0515, MYCMA_1530.
  Glycolate <=> Glyoxylate. Glycolate + Oxygen <=> Glyoxylate + Hydrogen peroxide (R00475, EC 1.1.3.15). Catalysed by glycolate dehydrogenase FAD-linked subunit: MYCMA_0743.
  Glycolate <=> Glyoxylate. Glycolate + Acceptor <=> Glyoxylate + Reduced acceptor (R00476, EC 1.1.99.14). Catalysed by glycolate dehydrogenase FAD-linked subunit: MYCMA_0743.
  (S)-Malate <=> Glyoxylate. (S)-Malate + CoA <=> Acetyl-CoA + H2O + Glyoxylate (R00472, EC 2.3.3.9). Catalysed by malate synthase: MYCMA_1308.
  Pyruvate <=> Phosphoenolpyruvate. ATP + Pyruvate <=> ADP + Phosphoenolpyruvate (R00200, EC 2.7.1.40). Catalysed by pyruvate kinase: MYCMA_1429.
  Phosphoenolpyruvate <=> Enolpyruvoyl-2-diphospho-5'-guanosine. Phosphoenolpyruvate + GTP <=> Enolpyruvoyl-2-diphospho-5'-guanosine + Diphosphate (R12646, EC 2.7.7.105). Catalysed by 2-phospho-L-lactate/phosphoenolpyruvate guanylyltransferase: MYCMA_1808.
  Enolpyruvoyl-2-diphospho-5'-guanosine + 7,8-Didemethyl-8-hydroxy-5-deazariboflavin <=> Dehydro coenzyme F420-0. Enolpyruvoyl-2-diphospho-5'-guanosine + 7,8-Didemethyl-8-hydroxy-5-deazariboflavin <=> GMP + Dehydro coenzyme F420-0 (R12648, EC 2.7.8.28). Catalysed by LPPG:FO 2-phospho-L-lactate transferase: MYCMA_05825.
  Dehydro coenzyme F420-0 <=> Coenzyme F420-0. Coenzyme F420-0 + FMN <=> Dehydro coenzyme F420-0 + Reduced FMN (R12720, EC 1.3.8.17). Catalysed by dehydro coenzyme F420 reductase / coenzyme F420-0:L-glutamate ligase / coenzyme F420-1:gamma-L-glutamate ligase: MYCMA_1979.
  Pyruvate <=> Acetyl-CoA. Pyruvate + CoA + NAD+ <=> Acetyl-CoA + CO2 + NADH + H+ (R00209, EC 1.2.1.104). Catalysed by pyruvate dehydrogenase E1 component: MYCMA_0974; dihydrolipoyl dehydrogenase: MYCMA_2301; pyruvate dehydrogenase E2 component (dihydrolipoyllysine-residue acetyltransferase): MYCMA_09905.
  Succinate semialdehyde <=> Succinate. Succinate semialdehyde + NAD+ + H2O <=> Succinate + NADH + H+ (R00713, EC 1.2.1.16). Catalysed by succinate-semialdehyde dehydrogenase / glutarate-semialdehyde dehydrogenase: MYCMA_1911, MYCMA_2341, MYCMA_2396, MYCMA_2455.
  Succinate semialdehyde <=> Succinate. Succinate semialdehyde + NADP+ + H2O <=> Succinate + NADPH + H+ (R00714, EC 1.2.1.16, 1.2.1.79). Catalysed by succinate-semialdehyde dehydrogenase / glutarate-semialdehyde dehydrogenase: MYCMA_1911, MYCMA_2341, MYCMA_2396, MYCMA_2455.
  (S)-3-Hydroxybutanoyl-CoA <=> Acetoacetyl-CoA. (S)-3-Hydroxybutanoyl-CoA + NADP+ <=> Acetoacetyl-CoA + NADPH + H+ (R01976, EC 1.1.1.157). Catalysed by 3-hydroxybutyryl-CoA dehydrogenase: MYCMA_0402, MYCMA_2279.
  Oxaloacetate <=> Phosphoenolpyruvate. GTP + Oxaloacetate <=> GDP + Phosphoenolpyruvate + CO2 (R00431, EC 4.1.1.32). Catalysed by phosphoenolpyruvate carboxykinase (GTP): MYCMA_2495.
  Oxaloacetate <=> Phosphoenolpyruvate. ITP + Oxaloacetate <=> IDP + Phosphoenolpyruvate + CO2 (R00726, EC 4.1.1.32). Catalysed by phosphoenolpyruvate carboxykinase (GTP): MYCMA_2495.
  L-Glutamate <=> L-Glutamine. 2 L-Glutamate + NADP+ <=> L-Glutamine + 2-Oxoglutarate + NADPH + H+ (R00114, EC 1.4.1.13). Catalysed by glutamate synthase (NADPH) large chain: MYCMA_0057, MYCMA_08975; glutamate synthase (NADPH) small chain: gltD.
  L-Glutamate <=> 2-Oxoglutarate. L-Glutamate + NAD+ + H2O <=> 2-Oxoglutarate + Ammonia + NADH + H+ (R00243, EC 1.4.1.2). Catalysed by glutamate dehydrogenase: MYCMA_0855.
  2-Oxoglutarate <=> Succinyl-CoA. 2-Oxoglutarate + CoA + NAD+ <=> Succinyl-CoA + CO2 + NADH + H+ (R08549, EC 1.2.1.105). Catalysed by dihydrolipoyl dehydrogenase: MYCMA_2301; multifunctional 2-oxoglutarate metabolism enzyme: kgd (MYCMA_0735).
  L-Glutamate <=> 4-Aminobutanoate. L-Glutamate <=> 4-Aminobutanoate + CO2 (R00261, EC 4.1.1.15). Catalysed by glutamate decarboxylase: MYCMA_2055.
  4-Aminobutanoate <=> Succinate semialdehyde. 4-Aminobutanoate + 2-Oxoglutarate <=> Succinate semialdehyde + L-Glutamate (R01648, EC 2.6.1.19). Catalysed by 4-aminobutyrate aminotransferase: MYCMA_2454; 4-aminobutyrate aminotransferase / (S)-3-amino-2-methylpropionate transaminase / 5-aminovalerate transaminase: MYCMA_0422, MYCMA_2340.
  L-Glutamate <=> L-Glutamyl-tRNA(Glu). tRNA(Glu) + L-Glutamate + ATP <=> L-Glutamyl-tRNA(Glu) + Diphosphate + AMP (R05578, EC 6.1.1.17). Catalysed by glutamyl-tRNA synthetase: MYCMA_0148, MYCMA_1816.
  L-Glutamyl-tRNA(Glu) <=> (S)-4-Amino-5-oxopentanoate. L-Glutamyl-tRNA(Glu) + NADPH + H+ <=> (S)-4-Amino-5-oxopentanoate + tRNA(Glu) + NADP+ (R04109, EC 1.2.1.70). Catalysed by glutamyl-tRNA reductase: MYCMA_2220.
  (S)-4-Amino-5-oxopentanoate <=> 5-Aminolevulinate. 5-Aminolevulinate <=> (S)-4-Amino-5-oxopentanoate (R02272, EC 5.4.3.8). Catalysed by glutamate-1-semialdehyde 2,1-aminomutase: MYCMA_2214.
  5-Aminolevulinate <=> Porphobilinogen. 2 5-Aminolevulinate <=> Porphobilinogen + 2 H2O (R00036, EC 4.2.1.24). Catalysed by porphobilinogen synthase: MYCMA_2217.
  Porphobilinogen <=> Hydroxymethylbilane. 4 Porphobilinogen + H2O <=> Hydroxymethylbilane + 4 Ammonia (R00084, EC 2.5.1.61). Catalysed by hydroxymethylbilane synthase: MYCMA_2219.
  Hydroxymethylbilane <=> Uroporphyrinogen III. Hydroxymethylbilane <=> Uroporphyrinogen III + H2O (R03165, EC 4.2.1.75). Catalysed by uroporphyrinogen-III synthase: MYCMA_1936; uroporphyrinogen III methyltransferase / synthase: MYCMA_2218.
  Uroporphyrinogen III <=> Precorrin 2. 2 S-Adenosyl-L-methionine + Uroporphyrinogen III <=> 2 S-Adenosyl-L-homocysteine + Precorrin 2 (R03194, EC 2.1.1.107). Catalysed by uroporphyrin-III C-methyltransferase / precorrin-2 dehydrogenase / sirohydrochlorin ferrochelatase: MYCMA_1723; uroporphyrinogen III methyltransferase / synthase: MYCMA_2218.
  Precorrin 2 <=> Sirohydrochlorin. Precorrin 2 + NAD+ <=> Sirohydrochlorin + NADH + H+ (R03947, EC 1.3.1.76). Catalysed by uroporphyrin-III C-methyltransferase / precorrin-2 dehydrogenase / sirohydrochlorin ferrochelatase: MYCMA_1723.
  Isocitrate <=> Glyoxylate. Isocitrate <=> Succinate + Glyoxylate (R00479, EC 4.1.3.1). Catalysed by isocitrate/methylisocitrate lyase: MYCMA_2280.
  3-Phospho-D-glycerate <=> 3-Phosphonooxypyruvate. 3-Phospho-D-glycerate + NAD+ <=> 3-Phosphonooxypyruvate + NADH + H+ (R01513, EC 1.1.1.95). Catalysed by D-3-phosphoglycerate dehydrogenase / 2-oxoglutarate reductase: MYCMA_1819.
